Purine metabolism in Selenomonas bovis (metagenomic species pangenome msp_0714c)
Subsystem of Gut microbiome atlas model msp_0714c, a genome-scale metabolic model of Selenomonas bovis (metagenomic species pangenome msp_0714c). It holds 53 reactions.
The model file names no subsystems; reactions are grouped by the subsystem or pathway that their identifiers have in BiGG, VMH, KEGG or MetaCyc, so a group may be only a fragment of its pathway.

1. ATP phosphohydrolase (protein-secreting) (rxn00062), EC 3.6.1.3, 3.6.1.5, 3.6.1.8, 3.6.1.15, 3.6.3.1, 3.6.3.2, 3.6.3.3, 3.6.3.4, 3.6.3.5, 3.6.3.6, 3.6.3.7, 3.6.3.8, 3.6.3.9, 3.6.3.10, 3.6.3.11, 3.6.3.12, 3.6.3.14, 3.6.3.15, 3.6.3.16, 3.6.3.17, 3.6.3.18, 3.6.3.19, 3.6.3.20, 3.6.3.21, 3.6.3.22, 3.6.3.23, 3.6.3.24, 3.6.3.25, 3.6.3.26, 3.6.3.27, 3.6.3.28, 3.6.3.29, 3.6.3.30, 3.6.3.31, 3.6.3.32, 3.6.3.33, 3.6.3.34, 3.6.3.35, 3.6.3.36, 3.6.3.37, 3.6.3.38, 3.6.3.39, 3.6.3.40, 3.6.3.41, 3.6.3.42, 3.6.3.43, 3.6.3.44, 3.6.3.46, 3.6.3.47, 3.6.3.48, 3.6.3.49, 3.6.3.50, 3.6.3.51, 3.6.3.52, 3.6.3.53, 3.6.4.1, 3.6.4.2, 3.6.4.3, 3.6.4.4, 3.6.4.5, 3.6.4.6, 3.6.4.7, 3.6.4.8, 3.6.4.9, 3.6.4.10, 3.6.4.11, 3.6.1.-
   H2O + ATP => ADP + Phosphate + H+  (cytosol)

2. ATP pyrophosphate-lyase (cyclizing) (rxn00065), EC 4.6.1.1
   ATP => PPi + cAMP  (cytosol)

3. ATP:AMP phosphotransferase (rxn00097), EC 2.7.4.3
   ATP + AMP <=> 2 ADP  (cytosol)

4. Adenosine 5'-monophosphate phosphohydrolase (rxn00132), EC 3.1.3.5, 3.1.3.5
   H2O + AMP => Phosphate + H+ + Adenosine  (cytosol)

5. Adenosine:orthophosphate ribosyltransferase (rxn01138), EC 2.4.2.1
   Phosphate + H+ + Adenosine <=> Adenine + Ribose 1-phosphate  (cytosol)

6. AMP:pyrophosphate phosphoribosyltransferase (rxn00139), EC 2.4.2.7, 2.4.2.8
   PRPP + Adenine => PPi + AMP  (cytosol)

7. Deoxyadenosine:orthophosphate ribosyltransferase (rxn01859), EC 2.4.2.1, 2.4.2.4
   Phosphate + H+ + Deoxyadenosine <=> Adenine + deoxyribose-1-phosphate  (cytosol)

8. Deoxyguanosine:orthophosphate ribosyltransferase (rxn01446), EC 2.4.2.1, 2.4.2.4
   Phosphate + H+ + Deoxyguanosine <=> Guanine + deoxyribose-1-phosphate  (cytosol)

9. GMP:pyrophosphate phosphoribosyltransferase (rxn00915), EC 2.4.2.7, 2.4.2.8, 2.4.2.22
   PRPP + Guanine => PPi + GMP  (cytosol)

10. ATP:(d)GMP phosphotransferase (rxn00239), EC 2.7.4.8
   ATP + GMP <=> ADP + GDP  (cytosol)

11. Guanosine 5'-monophosphate phosphohydrolase (rxn00913), EC 3.1.3.5, 3.1.3.5
   H2O + GMP => Phosphate + H+ + Guanosine  (cytosol)

12. guanosine:orthophosphate ribosyltransferase (rxn01548), EC 2.4.2.1, 2.4.2.15
   Phosphate + H+ + Guanosine <=> Guanine + Ribose 1-phosphate  (cytosol)

13. inosine:orthophosphate ribosyltransferase (rxn01358), EC 2.4.2.1, 2.4.2.15
   Phosphate + H+ + Inosine <=> HYXN + Ribose 1-phosphate  (cytosol)

14. IMP:pyrophosphate phosphoribosyltransferase (rxn00836), EC 2.4.2.8
   PRPP + HYXN => PPi + IMP  (cytosol)

15. Inosine 5'-monophosphate phosphohydrolase (rxn00831), EC 3.1.3.5, 3.1.3.5
   H2O + IMP => Phosphate + H+ + Inosine  (cytosol)

16. Inosine ribohydrolase (rxn01299), EC 3.2.2.1, 3.2.2.2, 3.2.2.8
   H2O + Inosine <=> D-Ribose + HYXN  (cytosol)

17. Deoxyinosine:orthophosphate ribosyltransferase (rxn01985), EC 2.4.2.1, 2.4.2.4
   Phosphate + H+ + Deoxyinosine <=> HYXN + deoxyribose-1-phosphate  (cytosol)

18. IMP 1,2-hydrolase (decyclizing) (rxn00832), EC 3.5.4.10
   H2O + IMP <=> FAICAR  (cytosol)

19. IMP:NAD+ oxidoreductase (rxn00834), EC 1.1.1.205
   H2O + NAD + IMP <=> NADH + H+ + XMP  (cytosol)

20. Xanthosine-5'-phosphate:ammonia ligase (AMP-forming) (rxn00916), EC 6.3.4.1, 6.3.5.2
   ATP + NH3 + XMP <=> PPi + AMP + H+ + GMP  (cytosol)

21. Xanthosine-5'-phosphate:L-glutamine amido-ligase (AMP-forming) (rxn00917), EC 6.3.5.2
   H2O + ATP + L-Glutamine + XMP => PPi + AMP + L-Glutamate + H+ + GMP  (cytosol)

22. Xanthosine 5'-phosphate phosphohydrolase (rxn01961), EC 3.1.3.5, 3.1.3.5
   H2O + XMP => Phosphate + H+ + Xanthosine  (cytosol)

23. Xanthosine:orthophosphate ribosyltransferase (rxn01649), EC 2.4.2.1
   Phosphate + H+ + Xanthosine <=> XAN + Ribose 1-phosphate  (cytosol)

24. XMP:pyrophosphate phosphoribosyltransferase (rxn01544), EC 2.4.2.22, 2.4.2.8
   PRPP + XAN => PPi + XMP  (cytosol)

25. IMP:L-aspartate ligase (GDP-forming) (rxn00838), EC 6.3.4.4
   GTP + L-Aspartate + IMP <=> Phosphate + GDP + 2 H+ + Adenylosuccinate  (cytosol)

26. N6-(1,2-Dicarboxyethyl)AMP AMP-lyase (rxn00800), EC 4.3.2.2
   Adenylosuccinate <=> AMP + Fumarate  (cytosol)

27. 1-(5'-Phosphoribosyl)-5-amino-4-(N-succinocarboxamide)-imidazole (rxn03136), EC 4.3.2.2
   SAICAR <=> Fumarate + AICAR  (cytosol)

28. 10-Formyltetrahydrofolate:5'-phosphoribosyl-5-amino-4- (rxn03137), EC 2.1.2.3
   10-Formyltetrahydrofolate + AICAR => Tetrahydrofolate + FAICAR  (cytosol)

29. ATP:nucleoside-diphosphate phosphatransferase (rxn00237), EC 2.7.4.6
   ATP + GDP <=> ADP + GTP  (cytosol)

30. ATP:nucleoside-diphosphate phosphatransferase (rxn00238), EC 2.7.4.6
   ATP + NDP <=> ADP + NTP  (cytosol)

31. ATP:GTP 3'-pyrophosphotransferase (rxn00303), EC 2.7.6.5
   ATP + GTP => AMP + Guanosine 5'-triphosphate,3'-diphosphate  (cytosol)

32. Guanosine 3'-diphosphate 5'-triphosphate 5'-phosphohydrolase (rxn02449), EC 3.6.1.11, 3.6.1.40
   H2O + Guanosine 5'-triphosphate,3'-diphosphate => Phosphate + H+ + Guanosine 3',5'-bis(diphosphate)  (cytosol)

33. GTP:pyruvate O2-phosphotransferase (rxn00304), EC 2.7.1.40
   GDP + Phosphoenolpyruvate => Pyruvate + GTP  (cytosol)

34. GTP pyrophosphate-lyase (cyclizing) (rxn00307), EC 4.6.1.1, 4.6.1.2
   GTP => PPi + cGMP  (cytosol)

35. ATP:sulfate adenylyltransferase (rxn00379), EC 2.7.7.4
   ATP + Sulfate + H+ => PPi + APS  (cytosol)

36. ATP:adenylylsulfate 3'-phosphotransferase (rxn00361), EC 2.7.1.25
   ATP + APS => ADP + 3-phosphoadenylylsulfate  (cytosol)

37. ATP:nucleoside-diphosphate phosphatransferase (rxn00515), EC 2.7.4.6
   ATP + IDP <=> ADP + ITP  (cytosol)

38. ADPribose ribophosphohydrolase (rxn00775), EC 3.6.1.13
   H2O + ADPribose => AMP + ribose-5-phosphate  (cytosol)

39. 5-Phosphoribosylamine:pyrophosphate phosphoribosyltransferase (rxn00790), EC 2.4.2.14
   H2O + L-Glutamine + PRPP => PPi + L-Glutamate + 5-Phosphoribosylamine  (cytosol)

40. 5-Phospho-D-ribosylamine:glycine ligase (ADP-forming) (rxn02895), EC 6.3.4.13
   ATP + Glycine + 5-Phosphoribosylamine => ADP + Phosphate + H+ + GAR  (cytosol)

41. 10-Formyltetrahydrofolate:5'-phosphoribosylglycinamide (rxn03004), EC 2.1.2.2
   10-Formyltetrahydrofolate + GAR => H+ + Tetrahydrofolate + N-Formyl-GAR  (cytosol)

42. 5'-Phosphoribosylformylglycinamide:L-glutamine amido-ligase (rxn03084), EC 6.3.5.3
   H2O + ATP + L-Glutamine + N-Formyl-GAR => ADP + Phosphate + L-Glutamate + H+ + 5'-Phosphoribosylformylglycinamidine  (cytosol)

43. 2-(Formamido)-N1-(5-phosphoribosyl)acetamidine cyclo-ligase (rxn02937), EC 6.3.3.1
   ATP + 5'-Phosphoribosylformylglycinamidine <=> ADP + Phosphate + H+ + AIR  (cytosol)

44. 2'-Deoxyguanosine 5'-monophosphate phosphohydrolase (rxn01445), EC 3.1.3.5, 3.1.3.5
   H2O + dGMP => Phosphate + H+ + Deoxyguanosine  (cytosol)

45. dGTP triphosphohydrolase (rxn01352), EC 3.1.5.1
   H+ + Deoxyguanosine + Triphosphate => H2O + dGTP  (cytosol)

46. ATP:nucleoside-diphosphate phosphatransferase (rxn01353), EC 2.7.4.6
   ATP + dGDP <=> ADP + dGTP  (cytosol)

47. ATP:(d)GMP phosphotransferase (rxn01509), EC 2.7.4.12, 2.7.4.8
   ATP + dGMP <=> ADP + dGDP  (cytosol)

48. dATP:pyruvate O2-phosphotransferase (rxn01354), EC 2.7.1.40
   Phosphoenolpyruvate + dGDP => Pyruvate + dGTP  (cytosol)

49. ATP:nucleoside-diphosphate phosphatransferase (rxn02517), EC 2.7.4.6
   ATP + dIDP <=> ADP + dITP  (cytosol)

50. 1-(5'-Phosphoribosyl)-5-amino-4-imidazolecarboxamide:pyrophosphate (rxn03039), EC 2.4.2.7
   PRPP + 5-Amino-4-imidazolecarboxyamide => PPi + AICAR  (cytosol)

51. 1-(5-Phosphoribosyl)-5-amino-4-carboxyimidazole:L-aspartate ligase (rxn03147), EC 6.3.2.6
   ATP + L-Aspartate + 5'-Phosphoribosyl-4-carboxy-5-aminoimidazole => ADP + Phosphate + 2 H+ + SAICAR  (cytosol)

52. 5-carboxyamino-1-(5-phospho-D-ribosyl)imidazole carboxymutase (rxn05115), EC 5.4.99.18
   5'-Phosphoribosyl-4-carboxy-5-aminoimidazole => H+ + 5-phosphoribosyl-5-carboxyaminoimidazole  (cytosol)

53. Ribonucleotide reductase: GTP (rxn05234), EC 1.17.4.2
   GTP + trdrd => H2O + dGTP + trdox  (cytosol)